One subsystem of AGORA2 Lactobacillus crispatus JV V01, a genome-scale metabolic model of Lactobacillus crispatus JV V01, version 2.01: 10 reactions and 6 genes.
Reactions are grouped by the subsystem they have in other AGORA2 strains.

- Acetyl-CoA + Butanoyl-CoA <=> 3-Oxohexanoyl-CoA + CoA in the cytoplasm. acetyl-CoA C-acyltransferase (butanoyl-CoA) (r) (EC 2.3.1.16), encoded by HMPREF0506_RS01635 or WP_035458980.1 or HMPREF0506_RS01635.
- Acetyl-CoA + Hexanoyl-CoA (n-C6:0CoA) <=> 3-Oxooctanoyl-CoA + CoA in the cytoplasm. acetyl-CoA C-acyltransferase (hexanoyl-CoA) (r) (EC 2.3.1.16), encoded by WP_035458980.1 or HMPREF0506_RS01635.
- Acetyl-CoA + Octanoyl-CoA (n-C8:0CoA) <=> 3-Oxodecanoyl-CoA + CoA in the cytoplasm. acetyl-CoA C-acyltransferase (octanoyl-CoA) (r) (EC 2.3.1.16), encoded by HMPREF0506_RS01635 or WP_035458980.1.
- Acetyl-CoA + Decanoyl-CoA (n-C10:0CoA) <=> 3-Oxododecanoyl-CoA + CoA in the cytoplasm. acetyl-CoA C-acyltransferase (decanoyl-CoA) (r) (EC 2.3.1.16), encoded by HMPREF0506_RS01635 or WP_035458980.1.
- Acetyl-CoA + Dodecanoyl-CoA (n-C12:0CoA) <=> 3-Oxotetradecanoyl-CoA + CoA in the cytoplasm. acetyl-CoA C-acyltransferase (dodecanoyl-CoA) (r) (EC 2.3.1.16), encoded by HMPREF0506_RS01635 or WP_035458980.1.
- Acetyl-CoA + Tetradecanoyl-CoA (n-C14:0CoA) <=> 3-oxopalmitoyl-CoA(4-) + CoA in the cytoplasm. acetyl-CoA C-acyltransferase (tetradecanoyl-CoA) (r) (EC 2.3.1.16), encoded by HMPREF0506_RS01635 or WP_035458980.1.
- H2O + O-Acylcarnitine <=> R total + L-Carnitine + H+ in the cytoplasm. O-Acylcarnitine acylhydrolase, encoded by HMPREF0506_RS01770.
- Acetyl-CoA + ATP + Bicarbonate => ADP + H+ + Malonyl-CoA + phosphate in the cytoplasm. Acetyl Coenzyme A Carboxylase (EC 6.4.1.2), encoded by WP_005720879.1.
- acyl carrier protein + H+ + octadecanoate (n-C18:0) => H2O + Octadecanoyl-ACP (n-C18:0ACP) in the cytoplasm. fatty-acyl-ACP hydrolase, reversed (EC 3.1.4.14), no gene assigned.
- O2 + Palmitoyl-CoA (n-C16:0CoA) + All-trans-Retinol => Retinyl Palmitate + CoA + H2O in the cytoplasm. Palmitoyl-CoA:retinol O-acyltransferase, encoded by HMPREF0506_RS02030 or WP_005718704.1.

Genes: HMPREF0506_RS01635, WP_035458980.1, HMPREF0506_RS01770, WP_005720879.1, HMPREF0506_RS02030, WP_005718704.1

Subsystem: Fatty acid oxidation